AGORA2 Acinetobacter pittii CIP 70 29: Nitrogen metabolism
Organism: Acinetobacter pittii CIP 70 29
7 reactions and 6 genes.

1. N-(Carboxyaminomethyl)urea aminohydrolase
   2 H+ + N-(Carboxyaminomethyl)urea ⇌ CO2 + N-(Aminomethyl)urea  (cytosol)
   Genes: WP_005078691.1 or F928_RS18155

2. N-(Aminomethyl)urea aminohydrolase
   H2O + N-(Aminomethyl)urea ⇌ N-(Hydroxymethyl)urea + Ammonium  (cytosol)
   Genes: WP_005078691.1 or F928_RS18155

3. nitric oxide dioxygenase, EC 1.14.12.17
   NADH + 2 Nitric oxide + 2 O2 → H+ + NAD+ + 2 Nitrate  (cytosol)
   Genes: 1217672.3.884_87.peg

4. nitrate reductase NADH, EC 1.7.1.1
   H+ + NADH + Nitrate → H2O + NAD+ + Nitrite  (cytosol)
   Genes: 1217672.3.2769_34.peg or 1217672.3.2771_34.peg

5. nitrate reductase NADPH, EC 1.7.1.3
   H+ + NADPH + Nitrate → H2O + NADP+ + Nitrite  (cytosol)
   Genes: 1217672.3.2769_34.peg or 1217672.3.2771_34.peg

6. nitric oxide dioxygenase, EC 1.14.12.17
   NADPH + 2 Nitric oxide + 2 O2 → H+ + NADP+ + 2 Nitrate  (cytosol)
   Genes: 1217672.3.884_87.peg

7. Ureidoglycolate hydrolase, EC 3.5.3.19
   H2O + 2 H+ + (-)-Ureidoglycolate → CO2 + glyoxylate + 2 Ammonium  (cytosol)
   Genes: F928_RS18160